One subsystem of Path2Models BMID000000141040, a genome-scale metabolic model of Salinibacter ruber (strain DSM 13855 / M31): 19 reactions and 17 genes.
The model assigns no subsystems; reactions are grouped by the KEGG pathway of their KEGG reaction, so a group may be only a fragment of its pathway. Arrows are two-way because the pipeline did not curate directions.

reaction | equation | compartment | EC | gene rule | PMID
Pyridoxamine-5'-phosphate:oxygen oxidoreductase (deaminating) | H2O + pyridoxamine 5'-phosphate(1-) + dioxygen ⇌ NH4(+) + pyridoxal 5'-phosphate + hydrogen peroxide | intracellular | 1.4.3.5 | SRU_0544 or MetaCyc_GCIK_2812_MONOMER or MetaCyc_GCIK_2813_MONOMER | -
Pyridoxamine:oxygen oxidoreductase (deaminating) | H2O + dioxygen + pyridoxaminium(1+) ⇌ NH4(+) + hydrogen peroxide + pyridoxal | intracellular | 1.4.3.5 | SRU_0544 | -
pyridoxal-5'-phosphate phosphohydrolase | pyridoxal + phosphate ⇌ pyridoxal 5'-phosphate + H2O | intracellular | 3.1.3.74 | SRU_1890 or MetaCyc_GCIK_2734_MONOMER | -
Pyridoxine 5-phosphate:oxygen oxidoreductase | dioxygen + pyridoxine 5'-phosphate(2-) ⇌ pyridoxal 5'-phosphate + hydrogen peroxide | intracellular | 1.4.3.5 | SRU_0544 or MetaCyc_GCIK_2812_MONOMER or MetaCyc_GCIK_2813_MONOMER | -
ATP:pyridoxal 5'-phosphotransferase | H(+) + pyridoxal 5'-phosphate + ADP ⇌ ATP + pyridoxal | intracellular | 2.7.1.35 | SRU_1890 | -
Pyridoxine:oxygen oxidoreductase (deaminating) | dioxygen + pyridoxine ⇌ hydrogen peroxide + pyridoxal | intracellular | 1.1.3.12, 1.4.3.5 | SRU_0544 | -
Pyridoxine:NADP+ 4-oxidoreductase | H(+) + pyridoxal + NADPH ⇌ pyridoxine + NADP(+) | intracellular | 1.1.1.65 | SRU_0544 | -
pyridoxine-5'-phosphate phosphohydrolase | H2O + pyridoxine 5'-phosphate(2-) ⇌ pyridoxine + phosphate | intracellular | 3.1.3.74 | SRU_1890 | -
ATP:pyridoxine 5'-phosphotransferase | H(+) + pyridoxine 5'-phosphate(2-) + ADP ⇌ ATP + pyridoxine | intracellular | 2.7.1.-, 2.7.1.35 | SRU_1890 | -
Pyridoxamine-5'-phosphate:2-oxoglutarate aminotransferase | pyruvate + pyridoxamine 5'-phosphate(1-) ⇌ D-alanine zwitterion + pyridoxal 5'-phosphate | intracellular | 2.6.1.54, 4.1.3.38 | MetaCyc_GCIK_2061_MONOMER or MetaCyc_GCIK_2062_MONOMER or MetaCyc_GCIK_2458_MONOMER | -
pyridoxamine-5'-phosphate phosphohydrolase | H2O + pyridoxamine 5'-phosphate(1-) ⇌ pyridoxaminium(1+) + phosphate | intracellular | 3.1.3.74 | SRU_1890 | -
ATP:pyridoxal 5'-phosphotransferase | H(+) + pyridoxamine 5'-phosphate(1-) + ADP ⇌ ATP + pyridoxaminium(1+) | intracellular | 2.7.1.35 | SRU_1890 | -
pyridoxine 5'-phosphate synthase | H(+) + 2 H2O + pyridoxine 5'-phosphate(2-) + phosphate ⇌ 3-ammonio-2-oxopropyl phosphate(1-) + 1-deoxy-D-xylulose 5-phosphate(2-) | intracellular | 2.6.99.2 | SRU_2080 or MetaCyc_GCIK_2814_MONOMER | -
R07406 | 2 H(+) + (2S)-2-amino-3-oxo-4-(phosphonatooxy)butanoate ⇌ 3-ammonio-2-oxopropyl phosphate(1-) + CO(2) | intracellular | 1.1.1.262 | - | -
O-Phospho-4-hydroxy-L-threonine phospho-lyase (adding water) | H2O + 4-(phosphonooxy)-L-threonine ⇌ 4-hydroxy-L-threonine + phosphate | intracellular | 4.2.3.1 | SRU_2377 | -
NAD-dependent threonine 4-phosphate dehydrogenase | 2 H(+) + NADH(2-) + (2S)-2-amino-3-oxo-4-(phosphonatooxy)butanoate ⇌ 4-(phosphonooxy)-L-threonine + NAD(+) | intracellular | 1.1.1.262 | SRU_1006 or MetaCyc_GCIK_2810_MONOMER | -
4-phospho-D-erythronate:NAD+ 2-oxidoreductase | H(+) + NADH(2-) + (R)-3-hydroxy-2-oxo-4-(phosphonatoooxy)butanoate ⇌ 4-O-phosphonato-D-erythronate(3-) + NAD(+) | intracellular | 1.1.1.290 | SRU_2082 or MetaCyc_GCIK_2811_MONOMER | -
D-erythrose 4-phosphate:NAD+ oxidoreductase | H2O + D-erythrose 4-phosphate(2-) + NAD(+) ⇌ 2 H(+) + NADH(2-) + 4-O-phosphonato-D-erythronate(3-) | intracellular | 1.2.1.72 | - | -
O-Phospho-4-hydroxy-L-threonine:2-oxoglutarate aminotransferase | 2-oxoglutarate + 4-(phosphonooxy)-L-threonine ⇌ (R)-3-hydroxy-2-oxo-4-(phosphonatoooxy)butanoate + L-glutamate | intracellular | 2.6.1.52 | SRU_2207 or MetaCyc_GCIK_3100_MONOMER | -

Subsystem: Vitamin B6 metabolism